Cardiolipin Biosynthesis CL(10:0/a-15:0/i-17:0/i-19:0) (SMP0601838)

Organism: Rattus norvegicus
Category: Metabolite Pathway / Metabolic
Propagated by homology from SMP0179832

Summary:
Cardiolipin (CL) is an important component of the inner mitochondrial membrane where it constitutes about 20% of the total lipid composition. It is essential for the optimal function of numerous enzymes that are involved in mitochondrial energy metabolism (Wikipedia). Cardiolipin biosynthesis occurs mainly in the mitochondria, but there also exists an alternative synthesis route for CDP-diacylglycerol that takes place in the endoplasmic reticulum. This second route may supplement this pathway. All membrane-localized enzymes are coloured dark green in the image. First, dihydroxyacetone phosphate (or glycerone phosphate) from glycolysis is used by the cytosolic enzyme glycerol-3-phosphate dehydrogenase [NAD(+)] to synthesize sn-glycerol 3-phosphate. Second, the mitochondrial outer membrane enzyme glycerol-3-phosphate acyltransferase esterifies an acyl-group to the sn-1 position of sn-glycerol 3-phosphate to form 1-acyl-sn-glycerol 3-phosphate (lysophosphatidic acid or LPA). Third, the enzyme 1-acyl-sn-glycerol-3-phosphate acyltransferase converts LPA into phosphatidic acid (PA or 1,2-diacyl-sn-glycerol 3-phosphate) by esterifying an acyl-group to the sn-2 position of the glycerol backbone. PA is then transferred to the inner mitochondrial membrane to continue cardiolipin synthesis. Fourth, magnesium-dependent phosphatidate cytidylyltransferase catalyzes the conversion of PA into CDP-diacylglycerol. Fifth, CDP-diacylglycerol--glycerol-3-phosphate 3-phosphatidyltransferase synthesizes phosphatidylglycerophosphate (PGP). Sixth, phosphatidylglycerophosphatase and protein-tyrosine phosphatase dephosphorylates PGP to form phosphatidylglycerol (PG). Last, cardiolipin synthase catalyzes the synthesis of cardiolipin by transferring a phosphatidyl group from a second CDP-diacylglycerol to PG. It requires a divalent metal cation cofactor.

References:
PMID 15057822, PMID 22673903, PMID 15489334, PMID 15632090